# Biosynthesis of cofactors - Dehalococcoides mccartyi GY50
KEGG pathway dmg01240
Organism: Dehalococcoides mccartyi GY50 (Prokaryotes > Bacteria > Chloroflexota > Dehalococcoides)
The steps and any description are KEGG's general ones. This genome's genes are matched to them by orthology.
Class: Pathway map

## Cobalamin biosynthesis, cobyrinate a,c-diamide => cobalamin (module M00122, complete in this genome)
1. Cob(II)yrinate a,c diamide => Adenosyl cobyrinate a,c diamide. 2 ATP + 2 Cob(II)yrinate a,c diamide + [Reduced NADPH---hemoprotein reductase] <=> 2 Triphosphate + 2 Adenosyl cobyrinate a,c diamide + [Oxidized NADPH---hemoprotein reductase] (R12184, EC 2.5.1.17). Catalysed by cob(I)alamin adenosyltransferase: cobA (GY50_0076), cobA (GY50_0972), cobA (GY50_1029).
2. Adenosyl cobyrinate a,c diamide => Adenosyl cobyrinate hexaamide. Adenosyl cobyrinate a,c diamide + 4 L-Glutamine + 4 ATP + 4 H2O <=> Adenosyl cobyrinate hexaamide + 4 L-Glutamate + 4 Orthophosphate + 4 ADP (R05225, EC 6.3.5.10). Catalysed by adenosylcobyric acid synthase: cobQ (GY50_0815).
3. Adenosyl cobyrinate hexaamide => Adenosyl cobinamide. ATP + Adenosyl cobyrinate hexaamide + (R)-1-Aminopropan-2-ol <=> ADP + Orthophosphate + Adenosyl cobinamide (R07302, EC 6.3.1.10). Catalysed by adenosylcobinamide-phosphate synthase: cobD (GY50_0075), cobD (GY50_0579), cobD (GY50_0971).
4. Adenosyl cobinamide => Adenosyl cobinamide phosphate. Adenosyl cobinamide + ATP <=> Adenosyl cobinamide phosphate + ADP (R05221, EC 2.7.1.156). Catalysed by adenosylcobinamide kinase / adenosylcobinamide-phosphate guanylyltransferase: cobU (GY50_0585). Alternatively: Adenosyl cobinamide + GTP <=> Adenosyl cobinamide phosphate + GDP (R06558, EC 2.7.1.156). Catalysed by adenosylcobinamide kinase / adenosylcobinamide-phosphate guanylyltransferase: cobU.
  Alternative to steps 3-4: Adenosyl cobyrinate hexaamide => Adenosyl cobinamide phosphate. Adenosyl cobyrinate hexaamide + D-1-Aminopropan-2-ol O-phosphate + ATP <=> Adenosyl cobinamide phosphate + ADP + Orthophosphate (R06529, EC 6.3.1.10). Catalysed by adenosylcobinamide-phosphate synthase: cobD.
5. Adenosyl cobinamide phosphate => Adenosine-GDP-cobinamide. Adenosyl cobinamide phosphate + GTP <=> Adenosine-GDP-cobinamide + Diphosphate (R05222, EC 2.7.7.62). Catalysed by adenosylcobinamide kinase / adenosylcobinamide-phosphate guanylyltransferase: cobU.
6. New starting compound: Dimethylbenzimidazole => N1-(5-Phospho-alpha-D-ribosyl)-5,6-dimethylbenzimidazole. Nicotinate D-ribonucleotide + Dimethylbenzimidazole <=> Nicotinate + N1-(5-Phospho-alpha-D-ribosyl)-5,6-dimethylbenzimidazole + H+ (R04148, EC 2.4.2.21). Catalysed by nicotinate-nucleotide--dimethylbenzimidazole phosphoribosyltransferase: cobT (GY50_0582).
7. N1-(5-Phospho-alpha-D-ribosyl)-5,6-dimethylbenzimidazole => alpha-Ribazole. N1-(5-Phospho-alpha-D-ribosyl)-5,6-dimethylbenzimidazole + H2O <=> alpha-Ribazole + Orthophosphate (R04594, EC 3.1.3.73). Catalysed by alpha-ribazole phosphatase: cobC (GY50_0584).
8. Adenosine-GDP-cobinamide + alpha-Ribazole => Cobamide coenzyme. Cobamide coenzyme + GMP <=> Adenosine-GDP-cobinamide + alpha-Ribazole (R05223, EC 2.7.8.26). Catalysed by adenosylcobinamide-GDP ribazoletransferase: cobS (GY50_0583).

## Pyrimidine ribonucleotide biosynthesis, UMP => UDP/UTP,CDP/CTP (module M00052, complete in this genome)
1. UMP <=> UDP. ATP + UMP <=> ADP + UDP (R00158, EC 2.7.4.22). Catalysed by uridylate kinase: pyrH (GY50_0300).
2. UDP <=> UTP. ATP + UDP <=> ADP + UTP (R00156, EC 2.7.4.6). Catalysed by nucleoside-diphosphate kinase: ndk (GY50_0318).
3. UTP => CTP. ATP + UTP + Ammonia <=> ADP + Orthophosphate + CTP (R00571, EC 6.3.4.2). Catalysed by CTP synthase: pyrG (GY50_1247). Alternatively: ATP + UTP + L-Glutamine + H2O <=> ADP + Orthophosphate + CTP + L-Glutamate (R00573, EC 6.3.4.2). Catalysed by CTP synthase: pyrG.
4. CTP <=> CDP. ATP + CDP <=> ADP + CTP (R00570, EC 2.7.4.6). Catalysed by nucleoside-diphosphate kinase: ndk.

## NAD biosynthesis, aspartate => quinolinate => NAD (module M00115, complete in this genome)
1. L-Aspartate => Iminoaspartate. L-Aspartate + Oxygen <=> Iminoaspartate + Hydrogen peroxide (R00481, EC 1.4.3.16). Catalysed by L-aspartate oxidase: GY50_1221.
2. Iminoaspartate => Quinolinate. Quinolinate + 2 H2O + Orthophosphate <=> Iminoaspartate + Glycerone phosphate (R04292, EC 2.5.1.72). Catalysed by quinolinate synthase: nadA (GY50_1484).
3. Quinolinate => Nicotinate D-ribonucleotide. Nicotinate D-ribonucleotide + Diphosphate + CO2 <=> Quinolinate + 5-Phospho-alpha-D-ribose 1-diphosphate (R03348, EC 2.4.2.19). Catalysed by nicotinate-nucleotide pyrophosphorylase (carboxylating): nadC (GY50_1220).
4. Nicotinate D-ribonucleotide => Deamino-NAD+. ATP + Nicotinate D-ribonucleotide <=> Diphosphate + Deamino-NAD+ (R03005, EC 2.7.7.18). Catalysed by nicotinate-nucleotide adenylyltransferase: nadD (GY50_0004).
5. Deamino-NAD+ => NAD+. ATP + Deamino-NAD+ + L-Glutamine + H2O <=> AMP + Diphosphate + NAD+ + L-Glutamate (R00257, EC 6.3.5.1). Catalysed by NAD+ synthase (glutamine-hydrolysing): nadE (GY50_0955).

## Coenzyme A biosynthesis, pantothenate => CoA (module M00120, complete in this genome)
1. Pantothenate => D-4'-Phosphopantothenate. ATP + Pantothenate <=> ADP + D-4'-Phosphopantothenate (R03018, EC 2.7.1.33). Catalysed by type III pantothenate kinase: coaX (GY50_0353).
2. D-4'-Phosphopantothenate => (R)-4'-Phosphopantothenoyl-L-cysteine. CTP + D-4'-Phosphopantothenate + L-Cysteine <=> CMP + Diphosphate + (R)-4'-Phosphopantothenoyl-L-cysteine (R04231, EC 6.3.2.5). Catalysed by phosphopantothenoylcysteine decarboxylase / phosphopantothenate---cysteine ligase: coaBC (GY50_0354).
3. (R)-4'-Phosphopantothenoyl-L-cysteine => Pantetheine 4'-phosphate. (R)-4'-Phosphopantothenoyl-L-cysteine <=> Pantetheine 4'-phosphate + CO2 (R03269, EC 4.1.1.36). Catalysed by phosphopantothenoylcysteine decarboxylase / phosphopantothenate---cysteine ligase: coaBC.
4. Pantetheine 4'-phosphate => Dephospho-CoA. ATP + Pantetheine 4'-phosphate <=> Diphosphate + Dephospho-CoA (R03035, EC 2.7.7.3). Catalysed by pantetheine-phosphate adenylyltransferase: coaD (GY50_0203).
5. Dephospho-CoA => CoA. ATP + Dephospho-CoA <=> ADP + CoA (R00130, EC 2.7.1.24). Catalysed by dephospho-CoA kinase: coaE (GY50_1160).

## Adenine ribonucleotide biosynthesis, IMP => ADP,ATP (module M00049, complete in this genome)
1. IMP => N6-(1,2-Dicarboxyethyl)-AMP. GTP + IMP + L-Aspartate <=> GDP + Orthophosphate + N6-(1,2-Dicarboxyethyl)-AMP (R01135, EC 6.3.4.4). Catalysed by adenylosuccinate synthase: purA (GY50_0858).
2. N6-(1,2-Dicarboxyethyl)-AMP => AMP. N6-(1,2-Dicarboxyethyl)-AMP <=> Fumarate + AMP (R01083, EC 4.3.2.2). Catalysed by adenylosuccinate lyase: purB (GY50_0754).
3. AMP => ADP. ATP + AMP <=> 2 ADP (R00127, EC 2.7.4.3). Catalysed by adenylate kinase: adk (GY50_0421).
4. ADP => ATP. ATP + NDP <=> ADP + Nucleoside triphosphate (R00331, EC 2.7.4.6). Catalysed by nucleoside-diphosphate kinase: ndk.

## C1-unit interconversion, prokaryotes (module M00140, complete in this genome)
1. Tetrahydrofolate => 5,10-Methylenetetrahydrofolate. 5,10-Methylenetetrahydrofolate + Glycine + H2O <=> Tetrahydrofolate + L-Serine (R00945, EC 2.1.2.1). Catalysed by glycine hydroxymethyltransferase: glyA (GY50_0361).
2. 5,10-Methylenetetrahydrofolate <=> 5,10-Methenyltetrahydrofolate. 5,10-Methylenetetrahydrofolate + NADP+ <=> 5,10-Methenyltetrahydrofolate + NADPH (R01220, EC 1.5.1.5). Catalysed by methylenetetrahydrofolate dehydrogenase (NADP+) / methenyltetrahydrofolate cyclohydrolase: folD (GY50_0593).
3. 5,10-Methenyltetrahydrofolate <=> 10-Formyltetrahydrofolate. 5,10-Methenyltetrahydrofolate + H2O <=> 10-Formyltetrahydrofolate + H+ (R01655, EC 3.5.4.9). Catalysed by methylenetetrahydrofolate dehydrogenase (NADP+) / methenyltetrahydrofolate cyclohydrolase: folD.
4. 10-Formyltetrahydrofolate => Tetrahydrofolate. Tetrahydrofolate + Formate + ATP <=> ADP + Orthophosphate + 10-Formyltetrahydrofolate (R00943, EC 6.3.4.3). Catalysed by formate--tetrahydrofolate ligase: fhs (GY50_0596).

## Riboflavin biosynthesis, plants and bacteria, GTP => riboflavin/FMN/FAD (module M00125, partly present)
1. GTP => 2,5-Diamino-6-(5-phospho-D-ribosylamino)pyrimidin-4(3H)-one. GTP + 4 H2O <=> Formate + 2,5-Diamino-6-(5-phospho-D-ribosylamino)pyrimidin-4(3H)-one + 2 Orthophosphate (R00425, EC 3.5.4.25). Catalysed by 3,4-dihydroxy 2-butanone 4-phosphate synthase / GTP cyclohydrolase II: ribA (GY50_0992).
2. 2,5-Diamino-6-(5-phospho-D-ribosylamino)pyrimidin-4(3H)-one => 5-Amino-6-(5'-phosphoribosylamino)uracil. 2,5-Diamino-6-(5-phospho-D-ribosylamino)pyrimidin-4(3H)-one + H2O <=> 5-Amino-6-(5'-phosphoribosylamino)uracil + Ammonia (R03459, EC 3.5.4.26). Catalysed by diaminohydroxyphosphoribosylaminopyrimidine deaminase / 5-amino-6-(5-phosphoribosylamino)uracil reductase: ribD (GY50_0994).
3. 5-Amino-6-(5'-phosphoribosylamino)uracil => 5-Amino-6-(5'-phospho-D-ribitylamino)uracil. 5-Amino-6-(5'-phospho-D-ribitylamino)uracil + NADP+ <=> 5-Amino-6-(5'-phosphoribosylamino)uracil + NADPH + H+ (R03458, EC 1.1.1.193). Catalysed by diaminohydroxyphosphoribosylaminopyrimidine deaminase / 5-amino-6-(5-phosphoribosylamino)uracil reductase: ribD.
4. 5-Amino-6-(5'-phospho-D-ribitylamino)uracil => 5-Amino-6-(1-D-ribitylamino)uracil. Reaction R07280. No gene is listed for this step.
5. New starting compound: D-Ribulose 5-phosphate => L-3,4-Dihydroxybutan-2-one 4-phosphate. D-Ribulose 5-phosphate <=> L-3,4-Dihydroxybutan-2-one 4-phosphate + Formate (R07281, EC 4.1.99.12). Catalysed by 3,4-dihydroxy 2-butanone 4-phosphate synthase / GTP cyclohydrolase II: ribA.
6. 5-Amino-6-(1-D-ribitylamino)uracil + L-3,4-Dihydroxybutan-2-one 4-phosphate => 6,7-Dimethyl-8-(D-ribityl)lumazine. 5-Amino-6-(1-D-ribitylamino)uracil + L-3,4-Dihydroxybutan-2-one 4-phosphate <=> 6,7-Dimethyl-8-(D-ribityl)lumazine + 2 H2O + Orthophosphate (R04457, EC 2.5.1.78). Catalysed by 6,7-dimethyl-8-ribityllumazine synthase: ribH (GY50_0991).
7. 6,7-Dimethyl-8-(D-ribityl)lumazine => Riboflavin. 2 6,7-Dimethyl-8-(D-ribityl)lumazine <=> Riboflavin + 5-Amino-6-(1-D-ribitylamino)uracil (R00066, EC 2.5.1.9). Catalysed by riboflavin synthase: ribE (GY50_0993).
8. Riboflavin => FMN. ATP + Riboflavin <=> ADP + FMN (R00549, EC 2.7.1.26). Catalysed by riboflavin kinase / FMN adenylyltransferase: ribF (GY50_0530).
9. FMN => FAD. ATP + FMN <=> Diphosphate + FAD (R00161, EC 2.7.7.2). Catalysed by riboflavin kinase / FMN adenylyltransferase: ribF.

## De novo pyrimidine biosynthesis, glutamine (+ PRPP) => UMP (module M00051, partly present)
1. L-Glutamine => Carbamoyl phosphate. 2 ATP + L-Glutamine + HCO3- + H2O <=> 2 ADP + Orthophosphate + L-Glutamate + Carbamoyl phosphate (R00575, EC 6.3.5.5). Catalysed by carbamoyl-phosphate synthase large subunit: carB (GY50_1006); carbamoyl-phosphate synthase small subunit: carA (GY50_1005).
2. Carbamoyl phosphate => N-Carbamoyl-L-aspartate. Carbamoyl phosphate + L-Aspartate <=> Orthophosphate + N-Carbamoyl-L-aspartate (R01397, EC 2.1.3.2). Catalysed by aspartate carbamoyltransferase catalytic subunit: pyrB (GY50_1003).
3. N-Carbamoyl-L-aspartate => (S)-Dihydroorotate. (S)-Dihydroorotate + H2O <=> N-Carbamoyl-L-aspartate (R01993, EC 3.5.2.3). Catalysed by dihydroorotase: pyrC (GY50_1004).
4. (S)-Dihydroorotate => Orotate. (S)-Dihydroorotate + NAD+ <=> Orotate + H+ + NADH (R01869, EC 1.3.1.14). Catalysed by dihydroorotate dehydrogenase electron transfer subunit: pyrK (GY50_1007); dihydroorotate dehydrogenase (NAD+) catalytic subunit: GY50_1211.
5. Orotate + 5-Phospho-alpha-D-ribose 1-diphosphate => Orotidine 5'-phosphate. Orotidine 5'-phosphate + Diphosphate <=> Orotate + 5-Phospho-alpha-D-ribose 1-diphosphate (R01870, EC 2.4.2.10). Catalysed by orotate phosphoribosyltransferase: pyrE (GY50_0997).
6. Orotidine 5'-phosphate => UMP. Orotidine 5'-phosphate <=> UMP + CO2 (R00965, EC 4.1.1.23). Catalysed by orotidine-5'-phosphate decarboxylase: pyrF (GY50_0014).

## Pimeloyl-ACP biosynthesis, BioC-BioH pathway, malonyl-ACP => pimeloyl-ACP (module M00572, partly present)
1. Malonyl-[acyl-carrier protein] => Malonyl-[acp] methyl ester. Reaction R09543. No gene is listed for this step.
2. Malonyl-[acp] methyl ester => 3-Ketoglutaryl-[acp] methyl ester. Malonyl-[acp] methyl ester + Malonyl-[acyl-carrier protein] <=> 3-Ketoglutaryl-[acp] methyl ester + CO2 + Acyl-carrier protein (R10115, EC 2.3.1.179). Catalysed by 3-oxoacyl-[acyl-carrier-protein] synthase II: fabF (GY50_0845).
3. 3-Ketoglutaryl-[acp] methyl ester => 3-Hydroxyglutaryl-[acp] methyl ester. 3-Ketoglutaryl-[acp] methyl ester + NADPH + H+ <=> 3-Hydroxyglutaryl-[acp] methyl ester + NADP+ (R10116, EC 1.1.1.100). Catalysed by 3-oxoacyl-[acyl-carrier protein] reductase: fabG (GY50_1109).
4. 3-Hydroxyglutaryl-[acp] methyl ester => Enoylglutaryl-[acp] methyl ester. Reaction R10117. No gene is listed for this step.
5. Enoylglutaryl-[acp] methyl ester => Glutaryl-[acp] methyl ester. Enoylglutaryl-[acp] methyl ester + NADPH + H+ <=> Glutaryl-[acp] methyl ester + NADP+ (R10118, EC 1.3.1.10). Catalysed by enoyl-[acyl-carrier protein] reductase I: fabI (GY50_1104).
6. Glutaryl-[acp] methyl ester => 3-Ketopimeloyl-[acp] methyl ester. Glutaryl-[acp] methyl ester + Malonyl-[acyl-carrier protein] <=> 3-Ketopimeloyl-[acp] methyl ester + CO2 + Acyl-carrier protein (R10119, EC 2.3.1.179). Catalysed by 3-oxoacyl-[acyl-carrier-protein] synthase II: fabF.
7. 3-Ketopimeloyl-[acp] methyl ester => 3-Hydroxypimeloyl-[acp] methyl ester. 3-Ketopimeloyl-[acp] methyl ester + NADPH + H+ <=> 3-Hydroxypimeloyl-[acp] methyl ester + NADP+ (R10120, EC 1.1.1.100). Catalysed by 3-oxoacyl-[acyl-carrier protein] reductase: fabG.
8. 3-Hydroxypimeloyl-[acp] methyl ester => Enoylpimeloyl-[acp] methyl ester. Reaction R10121. No gene is listed for this step.
9. Enoylpimeloyl-[acp] methyl ester => Pimeloyl-[acyl-carrier protein] methyl ester. Enoylpimeloyl-[acp] methyl ester + NADPH + H+ <=> Pimeloyl-[acyl-carrier protein] methyl ester + NADP+ (R10122, EC 1.3.1.10). Catalysed by enoyl-[acyl-carrier protein] reductase I: fabI.
10. Pimeloyl-[acyl-carrier protein] methyl ester => Pimeloyl-[acyl-carrier protein]. Reaction R09725. No gene is listed for this step.

## Pantothenate biosynthesis, valine/L-aspartate => pantothenate (module M00119, partly present)
1. L-Valine <=> 3-Methyl-2-oxobutanoic acid. L-Valine + 2-Oxoglutarate <=> 3-Methyl-2-oxobutanoic acid + L-Glutamate (R01214, EC 2.6.1.42). Catalysed by branched-chain amino acid aminotransferase: ilvE (GY50_0010).
2. 3-Methyl-2-oxobutanoic acid => 2-Dehydropantoate. 5,10-Methylenetetrahydrofolate + 3-Methyl-2-oxobutanoic acid + H2O <=> Tetrahydrofolate + 2-Dehydropantoate (R01226, EC 2.1.2.11). Catalysed by 3-methyl-2-oxobutanoate hydroxymethyltransferase: panB (GY50_0722).
3. 2-Dehydropantoate => (R)-Pantoate. Reaction R02472. No gene is listed for this step.
4. New starting compound: L-Aspartate => beta-Alanine. L-Aspartate <=> beta-Alanine + CO2 (R00489, EC 4.1.1.11). Catalysed by aspartate 1-decarboxylase: panD (GY50_0721).
5. (R)-Pantoate + beta-Alanine => Pantothenate. ATP + (R)-Pantoate + beta-Alanine <=> AMP + Diphosphate + Pantothenate (R02473, EC 6.3.2.1). Catalysed by pantoate--beta-alanine ligase: panC (GY50_0723).

## Thiamine biosynthesis, archaea, AIR (+ NAD+) => TMP/TPP (module M00896, partly present)
1. Glycine + NAD+ => ADP-5-ethyl-4-methylthiazole-2-carboxylate. Reaction R12026. No gene is listed for this step.
2. ADP-5-ethyl-4-methylthiazole-2-carboxylate => 2-(2-Carboxy-4-methylthiazol-5-yl)ethyl phosphate. Reaction R10711. No gene is listed for this step.
3. New starting compound: Aminoimidazole ribotide => 4-Amino-2-methyl-5-(phosphooxymethyl)pyrimidine. Aminoimidazole ribotide + S-Adenosyl-L-methionine <=> 4-Amino-2-methyl-5-(phosphooxymethyl)pyrimidine + 5'-Deoxyadenosine + L-Methionine + Formate + CO (R03472, EC 4.1.99.17). Catalysed by phosphomethylpyrimidine synthase: thiC (GY50_0659).
4. 4-Amino-2-methyl-5-(phosphooxymethyl)pyrimidine => 4-Amino-5-hydroxymethyl-2-methylpyrimidine diphosphate. Reaction R04509. No gene is listed for this step.
5. 4-Amino-5-hydroxymethyl-2-methylpyrimidine diphosphate + 2-(2-Carboxy-4-methylthiazol-5-yl)ethyl phosphate => Thiamin monophosphate. 4-Amino-5-hydroxymethyl-2-methylpyrimidine diphosphate + 2-(2-Carboxy-4-methylthiazol-5-yl)ethyl phosphate <=> Thiamin monophosphate + Diphosphate + CO2 (R10712, EC 2.5.1.3). Catalysed by thiamine-phosphate pyrophosphorylase: thiE (GY50_0666).
6. Thiamin monophosphate => Thiamin diphosphate. ATP + Thiamin monophosphate <=> ADP + Thiamin diphosphate (R00617, EC 2.7.4.16). Catalysed by thiamine-monophosphate kinase: thiL (GY50_0321).

## Further reactions
  Cobalt-precorrin 7 => Cobalt-precorrin 8. Cobalt-precorrin 7 + S-Adenosyl-L-methionine <=> Cobalt-precorrin 8 + S-Adenosyl-L-homocysteine (R07775, EC 2.1.1.289). Catalysed by cobalt-precorrin-7 (C5)-methyltransferase: mazG (GY50_0081).
  Cobyrinate => Cob(II)yrinate a,c diamide. Cobyrinate + 2 L-Glutamine + 2 ATP + 2 H2O <=> Cob(II)yrinate a,c diamide + 2 L-Glutamate + 2 ADP + 2 Orthophosphate (R05815, EC 6.3.5.11). Catalysed by cobyrinic acid a,c-diamide synthase: cobB (GY50_0158).
  Hydrogenobyrinate => Hydrogenobyrinate a,c diamide. Hydrogenobyrinate + 2 L-Glutamine + 2 ATP + 2 H2O <=> Hydrogenobyrinate a,c diamide + 2 Orthophosphate + 2 L-Glutamate + 2 ADP (R05224, EC 6.3.5.9). Catalysed by cobyrinic acid a,c-diamide synthase: cobB.
  L-Glutamate => L-Glutamyl-tRNA(Glu). tRNA(Glu) + L-Glutamate + ATP <=> L-Glutamyl-tRNA(Glu) + Diphosphate + AMP (R05578, EC 6.1.1.17). Catalysed by glutamyl-tRNA synthetase: gltX (GY50_1203).
  1,4-Dihydroxy-2-naphthoate + all-trans-Polyprenyl diphosphate => Demethylmenaquinol. all-trans-Polyprenyl diphosphate + 1,4-Dihydroxy-2-naphthoate <=> Demethylmenaquinol + Diphosphate + CO2 (R10757, EC 2.5.1.74). Catalysed by 1,4-dihydroxy-2-naphthoate polyprenyltransferase: menA (GY50_0326).
  Demethylmenaquinol => Menaquinol. Demethylmenaquinol + S-Adenosyl-L-methionine <=> Menaquinol + S-Adenosyl-L-homocysteine (R09736, EC 2.1.1.163). Catalysed by demethylmenaquinone methyltransferase / 2-methoxy-6-polyprenyl-1,4-benzoquinol methylase: GY50_0322, GY50_0324.
  2-Methoxy-6-all-trans-polyprenyl-1,4-benzoquinol => 5-Methoxy-2-methyl-3-(all-trans-polyprenyl)benzene-1,4-diol. S-Adenosyl-L-methionine + 2-Methoxy-6-all-trans-polyprenyl-1,4-benzoquinol <=> S-Adenosyl-L-homocysteine + 5-Methoxy-2-methyl-3-(all-trans-polyprenyl)benzene-1,4-diol (R09737, EC 2.1.1.201). Catalysed by demethylmenaquinone methyltransferase / 2-methoxy-6-polyprenyl-1,4-benzoquinol methylase: GY50_0322, GY50_0324.
  L-Formylkynurenine => L-Kynurenine. L-Formylkynurenine + H2O <=> Formate + L-Kynurenine (R01959, EC 3.5.1.9). Catalysed by arylformamidase: GY50_0566.
  D-Mannose 1-phosphate => GDP-mannose. GTP + D-Mannose 1-phosphate <=> Diphosphate + GDP-mannose (R00885, EC 2.7.7.13). Catalysed by mannose-1-phosphate guanylyltransferase: rfbM (GY50_1013).
  6-(Hydroxymethyl)-7,8-dihydropterin => Dihydropteroate. 6-(Hydroxymethyl)-7,8-dihydropterin + 4-Aminobenzoate <=> Dihydropteroate + H2O (R03066, EC 2.5.1.15). Catalysed by dihydropteroate synthase: folP (GY50_1497).
  6-Hydroxymethyl-7,8-dihydropterin diphosphate => Dihydropteroate. 6-Hydroxymethyl-7,8-dihydropterin diphosphate + 4-Aminobenzoate <=> Diphosphate + Dihydropteroate (R03067, EC 2.5.1.15). Catalysed by dihydropteroate synthase: folP.
  Dihydropteroate => Dihydrofolate. ATP + Dihydropteroate + L-Glutamate <=> ADP + Orthophosphate + Dihydrofolate (R02237, EC 6.3.2.12, 6.3.2.17). Catalysed by dihydrofolate synthase / folylpolyglutamate synthase: folC (GY50_0017).
  D-Ribose 5-phosphate + D-Glyceraldehyde 3-phosphate + L-Glutamine => Pyridoxal phosphate. D-Ribose 5-phosphate + D-Glyceraldehyde 3-phosphate + L-Glutamine <=> Pyridoxal phosphate + L-Glutamate + 3 H2O + Orthophosphate (R10089, EC 4.3.3.6). Catalysed by pyridoxal 5'-phosphate synthase pdxS subunit: GY50_0305; pyridoxal 5'-phosphate synthase pdxT subunit: GY50_0526.
  GTP => 7,8-Dihydroneopterin 3'-triphosphate. GTP + H2O <=> 7,8-Dihydroneopterin 3'-triphosphate + Formate (R00424, EC 3.5.4.16). Catalysed by GTP cyclohydrolase IA: folE (GY50_1008).
  7,8-Dihydroneopterin 3'-triphosphate => 6-Pyruvoyltetrahydropterin. 7,8-Dihydroneopterin 3'-triphosphate <=> 6-Pyruvoyltetrahydropterin + Triphosphate (R04286, EC 4.2.3.12). Catalysed by 6-pyruvoyltetrahydropterin/6-carboxytetrahydropterin synthase: ptpS (GY50_1499).
  4-Methyl-5-(2-phosphooxyethyl)thiazole + 4-Amino-5-hydroxymethyl-2-methylpyrimidine diphosphate => Thiamin monophosphate. 4-Amino-5-hydroxymethyl-2-methylpyrimidine diphosphate + 4-Methyl-5-(2-phosphooxyethyl)thiazole <=> Diphosphate + Thiamin monophosphate (R03223, EC 2.5.1.3). Catalysed by thiamine-phosphate pyrophosphorylase: thiE.
  NAD+ => NADP+. ATP + NAD+ <=> ADP + NADP+ (R00104, EC 2.7.1.23). Catalysed by NAD+ kinase: GY50_0383.
  Tetrahydrofolate <=> THF-L-glutamate. ATP + Tetrahydrofolate + L-Glutamate <=> ADP + Orthophosphate + THF-L-glutamate (R00942, EC 6.3.2.17). Catalysed by dihydrofolate synthase / folylpolyglutamate synthase: folC.
  L-Methionine => S-Adenosyl-L-methionine. Orthophosphate + Diphosphate + S-Adenosyl-L-methionine <=> ATP + L-Methionine + H2O (R00177, EC 2.5.1.6). Catalysed by S-adenosylmethionine synthetase: metK (GY50_0438).
  Nicotinate => Nicotinate D-ribonucleotide. Nicotinate D-ribonucleotide + Diphosphate + ADP + Orthophosphate <=> Nicotinate + 5-Phospho-alpha-D-ribose 1-diphosphate + ATP + H2O + H+ (R01724, EC 6.3.4.21). Catalysed by nicotinate phosphoribosyltransferase: pncB (GY50_1256).
  Cob(I)alamin => Cobamide coenzyme. ATP + Cob(I)alamin <=> Triphosphate + Cobamide coenzyme (R01492, EC 2.5.1.17). Catalysed by cob(I)alamin adenosyltransferase: cobA.
  L-Cysteine => [Enzyme]-S-sulfanylcysteine. [Enzyme]-cysteine + L-Cysteine <=> [Enzyme]-S-sulfanylcysteine + L-Alanine (R07460, EC 2.8.1.7). Catalysed by cysteine desulfurase: iscS (GY50_0073).
  THF-polyglutamate <=> THF-polyglutamate. ATP + THF-polyglutamate(n) + L-Glutamate <=> ADP + Orthophosphate + THF-polyglutamate(n+1) (R04241, EC 6.3.2.17). Catalysed by dihydrofolate synthase / folylpolyglutamate synthase: folC.

## Other genes on the map
  folK (GY50_1498): 2-amino-4-hydroxy-6-hydroxymethyldihydropteridine diphosphokinase [K00950; EC 2.7.6.3]

## Modules complete in this genome
  Adenine ribonucleotide biosynthesis, IMP => ADP,ATP (M00049)
  Pyrimidine ribonucleotide biosynthesis, UMP => UDP/UTP,CDP/CTP (M00052)
  C1-unit interconversion, prokaryotes (M00140)
  NAD biosynthesis, aspartate => quinolinate => NAD (M00115)
  Coenzyme A biosynthesis, pantothenate => CoA (M00120)
  Cobalamin biosynthesis, cobyrinate a,c-diamide => cobalamin (M00122)
  Pyridoxal phosphate biosynthesis, R5P + glyceraldehyde-3P + glutamine => pyridoxal-P (M00916)
